Cardiolipin Biosynthesis CL(18:1(9Z)/14:0/14:0/16:0) (SMP0213844)

Organism: Homo sapiens
Category: Metabolite Pathway / Metabolic

Description
Cardiolipin (CL) is an important component of the inner mitochondrial membrane where it constitutes about 20% of the total lipid composition. It is essential for the optimal function of numerous enzymes that are involved in mitochondrial energy metabolism (Wikipedia). Cardiolipin biosynthesis occurs mainly in the mitochondria, but there also exists an alternative synthesis route for CDP-diacylglycerol that takes place in the endoplasmic reticulum. This second route may supplement this pathway. All membrane-localized enzymes are coloured dark green in the image. First, dihydroxyacetone phosphate (or glycerone phosphate) from glycolysis is used by the cytosolic enzyme glycerol-3-phosphate dehydrogenase [NAD(+)] to synthesize sn-glycerol 3-phosphate. Second, the mitochondrial outer membrane enzyme glycerol-3-phosphate acyltransferase esterifies an acyl-group to the sn-1 position of sn-glycerol 3-phosphate to form 1-acyl-sn-glycerol 3-phosphate (lysophosphatidic acid or LPA). Third, the enzyme 1-acyl-sn-glycerol-3-phosphate acyltransferase converts LPA into phosphatidic acid (PA or 1,2-diacyl-sn-glycerol 3-phosphate) by esterifying an acyl-group to the sn-2 position of the glycerol backbone. PA is then transferred to the inner mitochondrial membrane to continue cardiolipin synthesis. Fourth, magnesium-dependent phosphatidate cytidylyltransferase catalyzes the conversion of PA into CDP-diacylglycerol. Fifth, CDP-diacylglycerol--glycerol-3-phosphate 3-phosphatidyltransferase synthesizes phosphatidylglycerophosphate (PGP). Sixth, phosphatidylglycerophosphatase and protein-tyrosine phosphatase dephosphorylates PGP to form phosphatidylglycerol (PG). Last, cardiolipin synthase catalyzes the synthesis of cardiolipin by transferring a phosphatidyl group from a second CDP-diacylglycerol to PG. It requires a divalent metal cation cofactor.

Proteins
Glycerol-3-phosphate dehydrogenase [NAD(+)], cytoplasmic (GPD1, P21695); 1-Acyl-sn-glycerol-3-phosphate acyltransferase epsilon (AGPAT5, Q9NUQ2); Phosphatidate cytidylyltransferase 2 (CDS2, O95674); CDP-diacylglycerol--glycerol-3-phosphate 3-phosphatidyltransferase, mitochondrial (PGS1, Q32NB8); Phosphatidylglycerophosphatase and protein-tyrosine phosphatase 1 (PTPMT1, Q8WUK0); Cardiolipin synthase (CRLS1, Q9UJA2); Glycerol-3-phosphate acyltransferase

Genes in the diagram
GPAM

Metabolites
CDP-DG(14:0/16:0); CDP-DG(18:1(9Z)/14:0); Coenzyme A; Cytidine monophosphate; Cytidine triphosphate; Dihydroxyacetone phosphate; Glycerol 3-phosphate; Hydrogen Ion; LysoPA(18:1(9Z)/0:0); NAD; NADH; Oleoyl-CoA; PA(18:1(9Z)/14:0); PG(16:0/16:0); PGP(18:1(9Z)/14:0); Phosphate; Pyrophosphate; Tetradecanoyl-CoA ; Water

Reactions among these elements
1. Dihydroxyacetone phosphate + NADH => Glycerol 3-phosphate + NAD; catalysed by Glycerol-3-phosphate dehydrogenase [NAD(+)], cytoplasmic (GPD1)
2. Oleoyl-CoA + Glycerol 3-phosphate => Coenzyme A + LysoPA(18:1(9Z)/0:0); catalysed by Glycerol-3-phosphate acyltransferase (GPAM), glycerol-3-phosphate acyltransferase

References
PMID 16678169, PMID 21173190, PMID 22409430, PMID 16460752, PMID 24549054, PMID 7772607, PMID 14702039, PMID 17974005